One subsystem of Gut microbiome atlas model msp_1382, a genome-scale metabolic model of Clostridiales bacterium CIM:MAG 1534 (metagenomic species pangenome msp_1382): 16 reactions.
The model file names no subsystems; reactions are grouped by the subsystem or pathway that their identifiers have in BiGG, VMH, KEGG or MetaCyc, so a group may be only a fragment of its pathway.

1. Acetate:CoA ligase (AMP-forming), EC 6.2.1.1
   ATP + CoA + Acetate + H+ → PPi + AMP + Acetyl-CoA  (cytosol)

2. GTP:oxaloacetate carboxy-lyase (transphosphorylating), EC 4.1.1.32
   Oxaloacetate + GTP + H+ → CO2 + GDP + Phosphoenolpyruvate  (cytosol)

3. ATP:pyruvate O2-phosphotransferase, EC 2.7.1.40
   ADP + Phosphoenolpyruvate → ATP + Pyruvate  (cytosol)

4. pyruvate:thiamin diphosphate acetaldehydetransferase, EC 1.2.4.1, 2.2.1.6, 4.1.1.1
   Pyruvate + TPP + H+ → CO2 + 2-Hydroxyethyl-ThPP  (cytosol)

5. 2-(alpha-Hydroxyethyl)thiamine diphosphate:lipoamide, EC 1.2.4.1
   Lipoamide + 2-Hydroxyethyl-ThPP → TPP + S-Acetyldihydrolipoamide  (cytosol)

6. (S)-Lactate:NAD+ oxidoreductase, EC 1.1.1.27
   NADH + Pyruvate + H+ → NAD + L-Lactate  (cytosol)

7. pyruvate:ferredoxin 2-oxidoreductase (CoA-acetylating), EC 1.2.7.1
   CoA + Pyruvate + 2 Oxidizedferredoxin → CO2 + Acetyl-CoA + 2 H+ + 2 Reducedferredoxin  (cytosol)

8. ITP:oxaloacetate carboxy-lyase (transphosphorylating), EC 4.1.1.32
   Oxaloacetate + H+ + ITP → CO2 + Phosphoenolpyruvate + IDP  (cytosol)

9. Ethanol:NAD+ oxidoreductase, EC 1.1.1.1, 1.1.1.71
   NAD + Ethanol ⇌ NADH + H+ + Acetaldehyde  (cytosol)

10. alpha-D-Glucose 1-phosphate 1,6-phosphomutase, EC 5.4.2.2, 5.4.2.5
   Glucose-1-phosphate ⇌ D-glucose-6-phosphate  (cytosol)

11. alpha-D-Glucose 6-phosphate ketol-isomerase, EC 5.1.3.15, 5.3.1.9
   D-glucose-6-phosphate ⇌ beta-D-Glucose 6-phosphate  (cytosol)

12. beta-D-Glucose 6-phosphate ketol-isomerase, EC 5.3.1.9
   beta-D-Glucose 6-phosphate ⇌ D-fructose-6-phosphate  (cytosol)

13. D-Glyceraldehyde-3-phosphate ketol-isomerase, EC 5.3.1.1
   Glyceraldehyde3-phosphate ⇌ Glycerone-phosphate  (cytosol)

14. ATP:3-phospho-D-glycerate 1-phosphotransferase, EC 2.7.2.3
   ADP + 1,3-Bisphospho-D-glycerate → ATP + H+ + 3-Phosphoglycerate  (cytosol)

15. 2-Phospho-D-glycerate 2,3-phosphomutase, EC 5.4.2.1, 5.4.2.4
   2-Phospho-D-glycerate ⇌ 3-Phosphoglycerate  (cytosol)

16. ATP:D-glucose 6-phosphotransferase, EC 2.7.1.1, 2.7.1.2
   ATP + beta-D-Glucose → ADP + beta-D-Glucose 6-phosphate  (cytosol)

Subsystem: Glycolysis / Gluconeogenesis